Secondary transporters in an organism or community that the file does not name
Subsystem of ML_bin_33_pep (JianfengLiu1/Biohydrogen_GEMs_iMeta), a genome-scale metabolic model of an organism or community that the file does not name. It holds 5 reactions and 3 genes.
The model file names no subsystems; reactions are grouped by the subsystem or pathway that their identifiers have in BiGG, VMH, KEGG or MetaCyc, so a group may be only a fragment of its pathway.

1. Chorismate transport inout via proton symport (CHORt2)
   Chorismate [extracellular space] + H+ [extracellular space] → Chorismate [cytosol] + H+ [cytosol]

2. GALt2_3
   Beta D-Galactose [extracellular space] + H+ [extracellular space] → Beta D-Galactose [cytosol] + H+ [cytosol]

3. MALt3r
   H+ [extracellular space] + L-Malate [cytosol] → H+ [cytosol] + L-Malate [extracellular space]
   Genes: ML_bin_33_GM001482

4. NAt6
   H+ [extracellular space] + Sodium [extracellular space] → H+ [cytosol] + Sodium [cytosol]
   Genes: ML_bin_33_GM000361 or ML_bin_33_GM000704

5. D sorbitol transport in via proton symport (SBTt2)
   H+ [extracellular space] + D-Sorbitol [extracellular space] → H+ [cytosol] + D-Sorbitol [cytosol]